Path2Models BMID000000140422: genome-scale metabolic model of Frateuria aurantia (strain ATCC 33424 / DSM 6220 / NBRC 3245 / NCIMB 13370)
Generated automatically from KEGG and MetaCyc with the SuBliMinaL Toolbox for the Path2Models project (PMID 24180668). The file also holds 1081 placeholder transport steps without genes, one for each metabolite, which are not listed.

The model has 1050 reactions, 2104 metabolites and 601 genes. Metabolites by compartment: intracellular 1036, extracellular 1035, biomass 33.
The model assigns no subsystems; reactions are grouped by the KEGG pathway of their KEGG reaction, so a group may be only a fragment of its pathway. Arrows are two-way because the pipeline did not curate directions.

Subsystems (reactions, genes):
- Purine metabolism: 89, 64
- Pyrimidine metabolism: 49, 40
- Porphyrin and chlorophyll metabolism: 47, 36
- Fatty acid biosynthesis: 44, 17
- Arginine and proline metabolism: 43, 31
- Cysteine and methionine metabolism: 40, 29
- Glycolysis / Gluconeogenesis: 37, 40
- Pyruvate metabolism: 35, 48
- Phenylalanine, tyrosine and tryptophan biosynthesis: 30, 24
- Glycine, serine and threonine metabolism: 28, 35
- Glycerophospholipid metabolism: 27, 16
- Pentose phosphate pathway: 26, 23
- Alanine, aspartate and glutamate metabolism: 26, 20
- Citrate cycle (TCA cycle): 25, 32
- Fatty acid degradation: 25, 11
- One carbon pool by folate: 25, 15
- Folate biosynthesis: 25, 15
- Amino sugar and nucleotide sugar metabolism: 24, 18
- Valine, leucine and isoleucine biosynthesis: 24, 14
- Aminoacyl-tRNA biosynthesis: 22, 24
- Carbon fixation pathways in prokaryotes: 21, 43
- Ubiquinone and other terpenoid-quinone biosynthesis: 21, 14
- Methane metabolism: 20, 30
- Reactions with no subsystem: 20, 41
- Carbon fixation in photosynthetic organisms: 19, 14
- Glyoxylate and dicarboxylate metabolism: 19, 22
- Fatty acid elongation: 19, 8
- Pantothenate and CoA biosynthesis: 19, 17
- Butanoate metabolism: 17, 30
- Tyrosine metabolism: 17, 17
- Nicotinate and nicotinamide metabolism: 17, 13
- Biotin metabolism: 17, 16
- Fructose and mannose metabolism: 16, 11
- Glutathione metabolism: 16, 16
- Terpenoid backbone biosynthesis: 16, 13
- Starch and sucrose metabolism: 15, 19
- Lysine biosynthesis: 15, 13
- Galactose metabolism: 14, 7
- Tryptophan metabolism: 14, 12
- Peptidoglycan biosynthesis: 14, 11
- Valine, leucine and isoleucine degradation: 13, 20
- Lipopolysaccharide biosynthesis: 13, 14
- Sulfur metabolism: 12, 11
- Glycerolipid metabolism: 12, 11
- Riboflavin metabolism: 12, 7
- Histidine metabolism: 11, 12
- Biosynthesis of unsaturated fatty acids: 10, 13
- Selenocompound metabolism: 10, 9
- Pentose and glucuronate interconversions: 9, 10
- Phenylalanine metabolism: 9, 10
- Chloroalkane and chloroalkene degradation: 9, 7
- Thiamine metabolism: 9, 7
- Ascorbate and aldarate metabolism: 8, 7
- Nitrogen metabolism: 8, 9
- Chlorocyclohexane and chlorobenzene degradation: 8, 3
- Vitamin B6 metabolism: 8, 6
- Lysine degradation: 7, 9
- Cyanoamino acid metabolism: 7, 6
- Streptomycin biosynthesis: 7, 8
- Sesquiterpenoid and triterpenoid biosynthesis: 7, 4
- Propanoate metabolism: 6, 10
- C5-Branched dibasic acid metabolism: 6, 10
- Ether lipid metabolism: 6, 3
- Naphthalene degradation: 6, 3
- Aminobenzoate degradation: 6, 4
- Inositol phosphate metabolism: 5, 4
- Benzoate degradation: 5, 7
- Taurine and hypotaurine metabolism: 5, 8
- D-Glutamine and D-glutamate metabolism: 5, 7
- beta-Alanine metabolism: 5, 5
- alpha-Linolenic acid metabolism: 5, 2
- Dioxin degradation: 5, 3
- Polyketide sugar unit biosynthesis: 4, 4
- Arachidonic acid metabolism: 4, 3
- Toluene degradation: 4, 4
- Lipoic acid metabolism: 4, 2
- Carotenoid biosynthesis: 4, 2
- Glucosinolate biosynthesis: 3, 2
- Geraniol degradation: 3, 2
- Tropane, piperidine and pyridine alkaloid biosynthesis: 3, 5
- Butirosin and neomycin biosynthesis: 3, 3
- Sphingolipid metabolism: 3, 2
- Nitrotoluene degradation: 3, 2
- Novobiocin biosynthesis: 2, 5
- Isoquinoline alkaloid biosynthesis: 2, 4
- Fluorobenzoate degradation: 2, 1
- Phosphonate and phosphinate metabolism: 2, 2
- D-Alanine metabolism: 2, 3
- Linoleic acid metabolism: 2, 2
- Polycyclic aromatic hydrocarbon degradation: 2, 1
- Ethylbenzene degradation: 2, 3
- Steroid biosynthesis: 2, 1
- Caprolactam degradation: 2, 3
- Retinol metabolism: 2, 2
- Synthesis and degradation of ketone bodies: 1, 2
- Atrazine degradation: 1, 3
- Benzoxazinoid biosynthesis: 1, 1
- Biosynthesis of vancomycin group antibiotics: 1, 1
- Tetracycline biosynthesis: 1, 4
- Aflatoxin biosynthesis: 1, 4
- Biosynthesis of type II polyketide products: 1, 1
- Zeatin biosynthesis: 1, 1
- N-Glycan biosynthesis: 1, 1
- Penicillin and cephalosporin biosynthesis: 1, 1
- Biosynthesis of ansamycins: 1, 1
- Limonene and pinene degradation: 1, 2
- Xylene degradation: 1, 2
- Styrene degradation: 1, 1

Biomass reaction BIOMASS_REACTION: glycine + L-tyrosine zwitterion + L-aspartate(1-) + L-lysinium(1+) + L-threonine zwitterion + L-isoleucine zwitterion + L-leucine zwitterion + L-valine zwitterion + L-argininium(1+) + L-asparagine zwitterion + glutamate(1-) + L-glutamine zwitterion + L-proline + L-histidine zwitterion + L-alanine zwitterion + L-serine + L-cysteine zwitterion + L-methionine zwitterion + L-phenylalanine + L-tryptophan zwitterion + AMP + GMP(3-) + CMP + UMP(2-) + dAMP + dGMP(2-) + dCMP(2-) + dTMP + glycogen + ATP => ADP + phosphate + biomass